One subsystem of Model Exported from COBRA Toolbox (hzauzqy/Exogenous-Nutrients), a genome-scale metabolic model of Pseudomonas aeruginosa PAO1: 55 reactions and 47 genes.
The model file names no subsystems; reactions are grouped by the subsystem or pathway that their identifiers have in BiGG, VMH, KEGG or MetaCyc, so a group may be only a fragment of its pathway.

reaction | equation | compartment | EC | gene rule | PMID
Ribonucleotide reductase: ADP | ADP + trdrd -> H2O + dADP + trdox | cytosol | 1.17.4.1 | nrdA and nrdB | -
ATP:AMP phosphotransferase | ATP + dAMP <-> ADP + dADP | cytosol | 2.7.4.11, 2.7.4.3 | adk | -
ATP:nucleoside-diphosphate phosphatransferase | ATP + dADP <-> ADP + dATP | cytosol | 2.7.4.6 | ndk | -
Ribonucleotide reductase: GDP | GDP + trdrd -> H2O + dGDP + trdox | cytosol | 1.17.4.1 | nrdA and nrdB | -
ATP:nucleoside-diphosphate phosphatransferase | ATP + dGDP <-> ADP + dGTP | cytosol | 2.7.4.6 | ndk | -
dGTP triphosphohydrolase | H2O + dGTP <-> H+ + Deoxyguanosine + Triphosphate | cytosol | 3.1.5.1 | dgt or PA3043 | -
ATP:(d)GMP phosphotransferase | ATP + dGMP <-> ADP + dGDP | cytosol | 2.7.4.12, 2.7.4.8 | gmk | -
Guanine aminohydrolase | H2O + H+ + Guanine -> NH3 + XAN | cytosol | 3.5.4.3 | PA1521 or PA0134 | -
Xanthine:NAD+ oxidoreductase | H2O + NAD + HYXN <-> NADH + H+ + XAN | cytosol | 1.17.1.4, 1.1.1.204 | xdhB and xdhA and PA1522 | -
xanthine:NAD+ oxidoreductase | H2O + NAD + XAN -> NADH + H+ + Urate | cytosol | 1.17.1.4, 1.1.1.204 | xdhB and xdhA and PA1522 | -
ATP pyrophosphate-lyase (cyclizing) | ATP -> PPi + cAMP | cytosol | 4.6.1.1 | exoY or cyaA or cyaB | -
P1,P4-Bis(5'-nucleosyl)-tetraphosphate nucleotidebisphosphohydrolase | H2O + AppppA -> 2 ADP | cytosol | 3.6.1.41 | apaH | -
ATP:GTP 3'-pyrophosphotransferase | ATP + GTP <-> AMP + Guanosine 5'-triphosphate,3'-diphosphate | cytosol | 2.7.6.5 | relA | -
ATP:adenylylsulfate 3'-phosphotransferase | ATP + APS <-> ADP + 3-phosphoadenylylsulfate | cytosol | 2.7.1.25 | cysC | -
Allantoate amidinohydrolase | H2O + Allantoate <-> Urea + Ureidoglycolate | cytosol | 3.5.3.4 | alc | -
Urea amidohydrolase | H2O + 2 H+ + Urea -> CO2 + 2 NH3 | cytosol | 3.5.1.5 | ureC or (ureA and ureB) | -
Ureidoglycolate amidohydrolase (decarboxylating) | H2O + 2 H+ + Ureidoglycolate -> CO2 + 2 NH3 + Glyoxalate | cytosol | 3.5.3.19 | PA1514 | -
Ribonucleotide reductase: ATP | ATP + trdrd -> H2O + dATP + trdox | cytosol | 1.17.4.2 | nrdD | -
Ribonucleotide reductase: GTP | GTP + trdrd -> H2O + dGTP + trdox | cytosol | 1.17.4.2 | nrdD | -
5-Phosphoribosylamine:pyrophosphate phosphoribosyltransferase | H2O + L-Glutamine + PRPP -> PPi + L-Glutamate + 5-Phosphoribosylamine | cytosol | 2.4.2.14 | purF | -
5-Phospho-D-ribosylamine:glycine ligase (ADP-forming) | ATP + Glycine + 5-Phosphoribosylamine -> ADP + Phosphate + H+ + GAR | cytosol | 6.3.4.13 | purD | -
10-Formyltetrahydrofolate:5'-phosphoribosylglycinamide | 10-Formyltetrahydrofolate + GAR -> H+ + Tetrahydrofolate + N-Formyl-GAR | cytosol | 2.1.2.2 | purN or purT | -
10-Formyltetrahydrofolate:5'-phosphoribosyl-5-amino-4- | 10-Formyltetrahydrofolate + AICAR <-> Tetrahydrofolate + FAICAR | cytosol | 2.1.2.3 | purH | -
IMP 1,2-hydrolase (decyclizing) | H2O + IMP <-> FAICAR | cytosol | 3.5.4.10 | purH | -
5'-Phosphoribosylformylglycinamide:L-glutamine amido-ligase | H2O + ATP + L-Glutamine + N-Formyl-GAR -> ADP + Phosphate + L-Glutamate + H+ + 5'-Phosphoribosylformylglycinamidine | cytosol | 6.3.5.3 | purL | -
2-(Formamido)-N1-(5-phosphoribosyl)acetamidine cyclo-ligase | ATP + 5'-Phosphoribosylformylglycinamidine <-> ADP + Phosphate + H+ + AIR | cytosol | 6.3.3.1 | purM | -
Adenosine 5'-monophosphate phosphohydrolase | H2O + AMP -> Phosphate + H+ + Adenosine | cytosol | 3.1.3.5 | surE | -
Adenosine ribohydrolase | H2O + Adenosine <-> D-Ribose + Adenine | cytosol | 3.2.2.1, 3.2.2.7, 3.2.2.8 | nuh | -
Inosine ribohydrolase | H2O + Inosine <-> D-Ribose + HYXN | cytosol | 3.2.2.1, 3.2.2.2, 3.2.2.8 | nuh | -
IMP:pyrophosphate phosphoribosyltransferase | PRPP + HYXN -> PPi + IMP | cytosol | 2.4.2.8 | PA4645 | -
IMP:NAD+ oxidoreductase | H2O + NAD + IMP <-> NADH + H+ + XMP | cytosol | 1.1.1.205 | guaB | -
Xanthosine 5'-phosphate phosphohydrolase | H2O + XMP -> Phosphate + H+ + Xanthosine | cytosol | 3.1.3.5 | surE | -
Xanthosine-5'-phosphate:L-glutamine amido-ligase (AMP-forming) | H2O + ATP + L-Glutamine + XMP -> PPi + AMP + L-Glutamate + H+ + GMP | cytosol | 6.3.5.2 | guaA | -
Guanosine 5'-monophosphate phosphohydrolase | H2O + GMP -> Phosphate + H+ + Guanosine | cytosol | 3.1.3.5 | surE | -
ATP:(d)GMP phosphotransferase | ATP + GMP <-> ADP + GDP | cytosol | 2.7.4.8 | gmk | -
Inosine 5'-monophosphate phosphohydrolase | H2O + IMP -> Phosphate + H+ + Inosine | cytosol | 3.1.3.5 | surE | -
IMP:L-aspartate ligase (GDP-forming) | GTP + L-Aspartate + IMP -> Phosphate + GDP + 2 H+ + Adenylosuccinate | cytosol | 6.3.4.4 | purA | -
N6-(1,2-Dicarboxyethyl)AMP AMP-lyase | Adenylosuccinate <-> AMP + Fumarate | cytosol | 4.3.2.2 | purB | -
1-(5'-Phosphoribosyl)-5-amino-4-(N-succinocarboxamide)-imidazole | SAICAR <-> Fumarate + AICAR | cytosol | 4.3.2.2 | purB | -
Adenine aminohydrolase | H2O + H+ + Adenine -> NH3 + HYXN | cytosol | 3.5.4.2 | PA0148 | -
AMP:pyrophosphate phosphoribosyltransferase | PRPP + Adenine -> PPi + AMP | cytosol | 2.4.2.7, 2.4.2.8 | apt | -
AMP phosphoribohydrolase | H2O + AMP <-> ribose-5-phosphate + Adenine | cytosol | 3.2.2.4 | amn | -
Adenosine aminohydrolase | H2O + H+ + Adenosine -> NH3 + Inosine | cytosol | 3.5.4.4 | PA0148 | -
ATP:adenosine 5'-phosphotransferase | ATP + Adenosine <-> ADP + AMP | cytosol | 2.7.1.20, 2.7.1.74 | rbsK | -
2'-Deoxyadenosine 5'-monophosphate phosphohydrolase | H2O + dAMP -> Phosphate + H+ + Deoxyadenosine | cytosol | 3.1.3.5 | surE | -
Deoxyadenosine aminohydrolase | H2O + H+ + Deoxyadenosine -> NH3 + Deoxyinosine | cytosol | 3.5.4.4 | PA0148 | -
2'-Deoxyguanosine 5'-monophosphate phosphohydrolase | H2O + dGMP -> Phosphate + H+ + Deoxyguanosine | cytosol | 3.1.3.5 | surE | -
ATP:AMP phosphotransferase | ATP + AMP <-> 2 ADP | cytosol | 2.7.4.3 | adk | -
ATP:nucleoside-diphosphate phosphatransferase | ATP + GDP <-> ADP + GTP | cytosol | 2.7.4.6 | ndk | -
GMP:pyrophosphate phosphoribosyltransferase | PRPP + Guanine -> PPi + GMP | cytosol | 2.4.2.7, 2.4.2.8, 2.4.2.22 | PA4645 | -
ATP:carbamate phosphotransferase | ATP + CO2 + NH3 <-> ADP + H+ + Carbamoylphosphate | cytosol | 2.7.2.2 | arcC | -
Guanosine-3',5'-bis(diphosphate) 3'-pyrophosphohydrolase | H2O + Guanosine 3',5'-bis(diphosphate) -> PPi + GDP | cytosol | 3.1.7.2 | spoT | -
5-carboxyamino-1-(5-phospho-D-ribosyl)imidazole carboxymutase | H+ + 5-phosphoribosyl-5-carboxyaminoimidazole -> 5'-Phosphoribosyl-4-carboxy-5-aminoimidazole | cytosol | 5.4.99.18 | purE | -
1-(5-Phospho-D-ribosyl)-5-amino-4-imidazolecarboxylate carboxy-lyase | H+ + 5'-Phosphoribosyl-4-carboxy-5-aminoimidazole -> CO2 + AIR | cytosol | 4.1.1.21 | purK or purE | -
1-(5-Phosphoribosyl)-5-amino-4-carboxyimidazole:L-aspartate ligase | ATP + L-Aspartate + 5'-Phosphoribosyl-4-carboxy-5-aminoimidazole -> ADP + Phosphate + 2 H+ + SAICAR | cytosol | 6.3.2.6 | purC | -

Subsystem: Purine metabolism